One subsystem of SRR9219816.asm1 (Gibbons-Lab/2021_microbiome_course_data), a genome-scale metabolic model of an organism or community that the file does not name: 15 reactions and 10 genes.
The model file names no subsystems; reactions are grouped by the subsystem or pathway that their identifiers have in BiGG, VMH, KEGG or MetaCyc, so a group may be only a fragment of its pathway.

1. Alcohol dehydrogenase (butanol) NADP depnedent, EC 1.1.1.-, 1.1.1.1, 1.1.1.188, 1.1.1.2, 1.1.1.21
   Butanol + NADP+ -> Butanal + H+ + NADPH  (cytosol)
   Genes: k141_15_92

2. Butanol synthase, EC 1.1.1.-
   Butanal + H+ + NADH <-> 1-Butanol + NAD+  (cytosol)
   Genes: k141_15_92 or k141_18_13

3. Butanol synthase (NADPH), EC 1.1.1.-, 1.1.1.1, 1.1.1.188, 1.1.1.2, 1.1.1.21
   Butanal + H+ + NADPH -> 1-Butanol + NADP+  (cytosol)
   Genes: k141_15_92

4. 3-HYDROXYBUTYRATE-DEHYDROGENASE-RXN, EC 1.1.1.30
   (R)-3-Hydroxybutanoate + NAD+ <-> Acetoacetate + H+ + NADH  (cytosol)
   Genes: k141_15_185

5. BNOCA
   Butanoyl-CoA + H+ + NADPH -> Butanal + CoA + NADP+  (cytosol)
   Genes: k141_15_92

6. Butyryl-coA reductase (NADH), EC 1.2.1.10, 1.2.1.57, 1.2.1.87
   Butanoyl-CoA + H+ + NADH -> Butanal + CoA + NAD+  (cytosol)
   Genes: k141_15_92

7. Butyrate kinase, EC 2.7.2.7
   ATP + Butyrate (n-C4:0) <-> ADP + Butanoyl phosphate  (cytosol)

8. Phosphate butyryltransferase, EC 2.3.1.19
   Butanoyl-CoA + Phosphate <-> Butanoyl phosphate + CoA  (cytosol)
   Genes: k141_16_313

9. HCO3 equilibration reaction, EC 4.2.1.1
   CO2 + H2O <-> H+ + Bicarbonate  (cytosol)
   Genes: none (spontaneous)

10. HMGL_2
   Hydroxymethylglutaryl CoA -> Acetoacetate + Acetyl-CoA  (cytosol)
   Genes: k141_25_188

11. AAAN
   Acetaldehyde + Acetyl-CoA + H+ + NADH <-> S-acetoin + CoA + NAD+  (cytosol)
   Genes: k141_35_158 and k141_44_47 and k141_44_48

12. Acetoin dehydrogenase, EC 1.1.1.303
   R Acetoin + NAD+ -> Diacetyl + H+ + NADH  (cytosol)
   Genes: k141_42_73

13. ACTD_1
   Diacetyl + NADH + H+ -> R Acetoin + NAD+  (cytosol)
   Genes: k141_27_18

14. Acetoin dehydrogenase
   R Acetoin + NADP+ -> Diacetyl + H+ + NADPH  (cytosol)
   Genes: k141_42_73

15. SAOR
   Diacetyl + NADH + H+ -> S-acetoin + NAD+  (cytosol)
   Genes: k141_27_18

Subsystem: Butanoate metabolism